butanol and isobutanol biosynthesis (engineered) in an organism or community that the file does not name
Subsystem of 374_genome (pavan-kumar-s/community_modelling), a genome-scale metabolic model of an organism or community that the file does not name. It holds 17 reactions and 2 genes.

- NAD + Ethanol <=> H+ + NADH + Acetaldehyde in the cytosol. Ethanol:NAD+ oxidoreductase (EC 1.1.1.1), encoded by NODE_1_530191_531333 or NODE_2_490774_489746. KEGG R00754; MetaNetX MNXR95725.
- NAD + Glycerol <=> H+ + NADH + D-Glyceraldehyde in the cytosol. Glycerol:NAD+ oxidoreductase (EC 1.1.1.1), encoded by NODE_1_530191_531333 or NODE_2_490774_489746. KEGG R01036; MetaNetX MNXR95709.
- NAD + Retinol <=> H+ + NADH + Retinal in the cytosol. Retinol:NAD+ oxidoreductase (EC 1.1.1.1), encoded by NODE_1_530191_531333 or NODE_2_490774_489746. KEGG R02124; MetaNetX MNXR103439.
- H+ + NADH + Propanal <=> NAD + Optal in the cytosol. Propane-1,3-diol:NAD+ 1-oxidoreductase (EC 1.1.1.1), encoded by NODE_1_530191_531333 or NODE_2_490774_489746. KEGG R02377; MetaNetX MNXR95727.
- NAD + 2-phenylethanol <=> H+ + NADH + alpha-Tolualdehyde in the cytosol. Phenylethylalcohol:NAD+ oxidoreductase (EC 1.1.1.1), encoded by NODE_1_530191_531333 or NODE_2_490774_489746. KEGG R02611; MetaNetX MNXR95722.
- NAD + Tyrosol <=> H+ + NADH + 4-Hydroxyphenylacetaldehyde in the cytosol. 4-Hydroxyphenylethanol:NAD+ oxidoreductase (EC 1.1.1.1), encoded by NODE_1_530191_531333 or NODE_2_490774_489746. KEGG R04304; MetaNetX MNXR108795.
- NAD + 5beta-Cholestane-3alpha,7alpha,26-triol <=> H+ + NADH + 3alpha,7alpha-Dihydroxy-5beta-cholestan-26-al in the cytosol. rxn03282 (EC 1.1.1.1), encoded by NODE_1_530191_531333 or NODE_2_490774_489746. KEGG R04805; MetaNetX MNXR109129.
- NAD + 3,4-Dihydroxyphenylethyleneglycol <=> H+ + NADH + 3,4-Dihydroxymandelaldehyde in the cytosol. 3,4-Dihydroxyphenylethyleneglycol:NAD+ oxidoreductase (EC 1.1.1.1), encoded by NODE_1_530191_531333 or NODE_2_490774_489746. KEGG R04880; MetaNetX MNXR94833.
- NAD + Isoamyl alcohol <=> H+ + NADH + 3-Methylbutanal in the cytosol. 3-Methylbutanol:NAD(P) oxidoreductase (EC 1.1.1.1), encoded by NODE_1_530191_531333 or NODE_2_490774_489746. MetaNetX MNXR95720.
- NAD + 1-Naphthalenemethanol <=> H+ + NADH + 1-Naphthaldehyde in the cytosol. 1-hydroxymethylnaphthalene:NAD+ oxidoreductase (EC 1.1.1.1), encoded by NODE_1_530191_531333 or NODE_2_490774_489746. KEGG R06917; MetaNetX MNXR110642.
- NAD + (2-Naphthyl)methanol <=> H+ + NADH + 2-Naphthaldehyde in the cytosol. (2-naphthyl)methanol:NAD+ oxidoreductase (EC 1.1.1.1), encoded by NODE_1_530191_531333 or NODE_2_490774_489746. KEGG R06927; MetaNetX MNXR110652.
- H+ + NADH + Chloral hydrate => H2O + NAD + Trichloroethanol in the cytosol. Trichloroethanol:NAD+ oxidoreductase (EC 1.1.1.1), encoded by NODE_1_530191_531333 or NODE_2_490774_489746. KEGG R07105; MetaNetX MNXR110813.
- H+ + NADH + Aldophosphamide <=> NAD + Alcophosphamide in the cytosol. alcophosphamide:NAD+ oxidoreductase (EC 1.1.1.1), encoded by NODE_1_530191_531333 or NODE_2_490774_489746. KEGG R08281; MetaNetX MNXR111836.
- NAD + 2-Phenyl-1,3-propanediol monocarbamate <=> H+ + NADH + 3-Carbamoyl-2-phenylpropionaldehyde in the cytosol. 2-phenyl-1,3-propanediol monocarbamate:NAD+ oxidoreductase (EC 1.1.1.1), encoded by NODE_1_530191_531333 or NODE_2_490774_489746. KEGG R08306; MetaNetX MNXR111858.
- NAD + 4-Hydroxy-5-phenyltetrahydro-1,3-oxazin-2-one <=> H+ + NADH + 5-Phenyl-1,3-oxazinane-2,4-dione in the cytosol. 4-hydroxy-5-phenyltetrahydro-1,3-oxazin-2-one:NAD+ oxidoreductase (EC 1.1.1.1), encoded by NODE_1_530191_531333 or NODE_2_490774_489746. KEGG R08310; MetaNetX MNXR111862.
- NAD + trans-3-Chloro-2-propene-1-ol <=> H+ + NADH + 3-Chloroallyl aldehyde in the cytosol. trans-3-Chloro-2-propene-1-ol:NAD+ oxidoreductase (EC 1.1.1.1), encoded by NODE_1_530191_531333 or NODE_2_490774_489746. KEGG R05233; MetaNetX MNXR109409.
- NAD + cis-3-Chloro-2-propene-1-ol <=> H+ + NADH + cis-3-Chloroallyl aldehyde in the cytosol. cis-3-Chloro-2-propene-1-ol:NAD+ oxidoreductase (EC 1.1.1.1), encoded by NODE_1_530191_531333 or NODE_2_490774_489746. KEGG R05234; MetaNetX MNXR109410.

Genes: NODE_1_530191_531333, NODE_2_490774_489746